Pathway: Cysteine and methionine metabolism - Kitasatospora sp. NA04385
KEGG pathway kis00270
Organism: Kitasatospora sp. NA04385 (Prokaryotes > Bacteria > Actinomycetota > Kitasatospora)
The steps and any description are KEGG's general ones. This genome's genes are matched to them by orthology.
Only part of this genome's gene assignments is listed here.
Class: Metabolism > Amino acid metabolism

## Reactions
- 5'-Methylthioadenosine => 5-Methylthio-D-ribose. 5'-Methylthioadenosine + H2O <=> Adenine + 5-Methylthio-D-ribose (R01401, EC 3.2.2.9). Catalysed by adenosylhomocysteine nucleosidase: HUT16_25470.
- 5'-Methylthioadenosine => S-Methyl-5-thio-D-ribose 1-phosphate. 5'-Methylthioadenosine + Orthophosphate <=> Adenine + S-Methyl-5-thio-D-ribose 1-phosphate (R01402, EC 2.4.2.28). Catalysed by purine-nucleoside/S-methyl-5'-thioadenosine phosphorylase / adenosine deaminase: pgeF (HUT16_09075).
- L-Homoserine <=> O-Succinyl-L-homoserine. Succinyl-CoA + L-Homoserine <=> CoA + O-Succinyl-L-homoserine (R01777, EC 2.3.1.46). Catalysed by homoserine O-acetyltransferase/O-succinyltransferase: HUT16_34445.
- L-Cystathionine => L-Homocysteine. L-Cystathionine + H2O <=> L-Homocysteine + Ammonia + Pyruvate (R01286, EC 4.4.1.13). Catalysed by cysteine-S-conjugate beta-lyase: HUT16_30605.
- L-Homocysteine => L-Methionine. 5-Methyltetrahydrofolate + L-Homocysteine <=> Tetrahydrofolate + L-Methionine (R00946, EC 2.1.1.13). Catalysed by 5-methyltetrahydrofolate--homocysteine methyltransferase: metH (HUT16_31370).
- L-Homocysteine => L-Methionine. 5-Methyltetrahydropteroyltri-L-glutamate + L-Homocysteine <=> Tetrahydropteroyltri-L-glutamate + L-Methionine (R04405, EC 2.1.1.14). Catalysed by 5-methyltetrahydropteroyltriglutamate--homocysteine methyltransferase: metE (HUT16_01630).
- S-Adenosyl-L-homocysteine => S-Ribosyl-L-homocysteine. S-Adenosyl-L-homocysteine + H2O <=> S-Ribosyl-L-homocysteine + Adenine (R00194, EC 3.2.2.9). Catalysed by adenosylhomocysteine nucleosidase: HUT16_25470.
- L-Serine + L-Homocysteine => L-Cystathionine. L-Serine + L-Homocysteine <=> L-Cystathionine + H2O (R01290, EC 4.2.1.22). Catalysed by cystathionine beta-synthase: HUT16_21660.
- O-Acetyl-L-serine + Hydrogen sulfide => L-Cysteine. O-Acetyl-L-serine + Hydrogen sulfide <=> L-Cysteine + Acetate (R00897, EC 2.5.1.47). Catalysed by cysteine synthase: HUT16_07055.
- L-Homocysteine => L-Methionine. S-Methyl-L-methionine + L-Homocysteine <=> 2 L-Methionine (R11063, EC 2.1.1.10). Catalysed by homocysteine S-methyltransferase: mmuM (HUT16_06560).
- L-Homoserine => O-Acetyl-L-homoserine. Acetyl-CoA + L-Homoserine <=> CoA + O-Acetyl-L-homoserine (R01776, EC 2.3.1.31). Catalysed by homoserine O-acetyltransferase/O-succinyltransferase: HUT16_34445.
- 2-Oxobutanoate <=> (S)-2-Aminobutanoate. (S)-2-Aminobutanoate + 2-Oxoglutarate <=> 2-Oxobutanoate + L-Glutamate (R10991, EC 2.6.1.42). Catalysed by branched-chain amino acid aminotransferase: HUT16_06000, HUT16_23880.
- L-Cysteine <=> Pyruvate. L-Cysteine + H2O <=> Hydrogen sulfide + Pyruvate + Ammonia (R00782, EC 4.4.1.13). Catalysed by cysteine-S-conjugate beta-lyase: HUT16_30605.
- 3-Sulfino-L-alanine <=> L-Alanine + Sulfur dioxide (R00863, EC 4.1.1.12). Catalysed by aspartate 4-decarboxylase: HUT16_29875.
- 3-Sulfino-L-alanine => 3-Sulfinylpyruvate. 3-Sulfino-L-alanine + 2-Oxoglutarate <=> 3-Sulfinylpyruvate + L-Glutamate (R02619, EC 2.6.1.1). Catalysed by aspartate aminotransferase: HUT16_13965.
- L-Cysteine <=> Mercaptopyruvate. L-Cysteine + 2-Oxoglutarate <=> Mercaptopyruvate + Glutamate (R00896, EC 2.6.1.1). Catalysed by aspartate aminotransferase: HUT16_13965.
- L-Cysteate <=> 3-Sulfopyruvate. L-Cysteate + 2-Oxoglutarate <=> 3-Sulfopyruvate + L-Glutamate (R02433, EC 2.6.1.1). Catalysed by aspartate aminotransferase: HUT16_13965.
- L-Cystine => Thiocysteine. L-Cystine + H2O <=> Pyruvate + Ammonia + Thiocysteine (R02408, EC 4.4.1.13). Catalysed by cysteine-S-conjugate beta-lyase: HUT16_30605.
- O-Phospho-L-serine <=> 3-Phosphonooxypyruvate. O-Phospho-L-serine + 2-Oxoglutarate <=> 3-Phosphonooxypyruvate + L-Glutamate (R04173, EC 2.6.1.52). Catalysed by phosphoserine aminotransferase: HUT16_20580.
- O-Phospho-L-serine => L-Cysteine. O-Phospho-L-serine + Hydrogen sulfide <=> L-Cysteine + Orthophosphate (R07274, EC 2.5.1.47). Catalysed by cysteine synthase: HUT16_07055.

## Modules complete in this genome
- Cysteine biosynthesis, serine => cysteine (M00021)
